Fatty acid metabolism - Enterococcus mundtii
KEGG pathway emu01212
Organism: Enterococcus mundtii (Prokaryotes > Bacteria > Bacilli > Enterococcus)
Projected from a reference pathway through KEGG orthologs, so not all of it need apply to this organism.
Class: Pathway map

## Fatty acid biosynthesis, elongation (module M00083, complete in this genome)
(1) Acetyl-[acyl-carrier protein] + Malonyl-[acyl-carrier protein] => Acetoacetyl-[acp]. Acetyl-[acyl-carrier protein] + Malonyl-[acyl-carrier protein] <=> Acetoacetyl-[acp] + CO2 + Acyl-carrier protein (R04355, EC 2.3.1.179). Catalysed by 3-oxoacyl-[acyl-carrier-protein] synthase II: EMQU_0966.
(2) Acetoacetyl-[acp] => (3R)-3-Hydroxybutanoyl-[acyl-carrier protein]. (3R)-3-Hydroxybutanoyl-[acyl-carrier protein] + NADP+ <=> Acetoacetyl-[acp] + NADPH + H+ (R04533, EC 1.1.1.100). Catalysed by 3-oxoacyl-[acyl-carrier protein] reductase: EMQU_0152, fabG (EMQU_0965).
(3) (3R)-3-Hydroxybutanoyl-[acyl-carrier protein] => But-2-enoyl-[acyl-carrier protein]. (3R)-3-Hydroxybutanoyl-[acyl-carrier protein] <=> But-2-enoyl-[acyl-carrier protein] + H2O (R04428, EC 4.2.1.59). Catalysed by 3-hydroxyacyl-[acyl-carrier-protein] dehydratase: fabZ (EMQU_0968), EMQU_1261.
(4) But-2-enoyl-[acyl-carrier protein] => Butyryl-[acp]. Butyryl-[acp] + NAD+ <=> But-2-enoyl-[acyl-carrier protein] + NADH + H+ (R04429, EC 1.3.1.9). Catalysed by enoyl-[acyl-carrier protein] reductase I: EMQU_1260. Alternatively: Butyryl-[acp] + NADP+ <=> But-2-enoyl-[acyl-carrier protein] + NADPH + H+ (R04430, EC 1.3.1.10). Catalysed by enoyl-[acyl-carrier protein] reductase I: EMQU_1260.
(5) Butyryl-[acp] + Malonyl-[acyl-carrier protein] => 3-Oxohexanoyl-[acp]. Butyryl-[acp] + Malonyl-[acyl-carrier protein] <=> 3-Oxohexanoyl-[acp] + CO2 + Acyl-carrier protein (R04952, EC 2.3.1.179). Catalysed by 3-oxoacyl-[acyl-carrier-protein] synthase II: EMQU_0966.
(6) 3-Oxohexanoyl-[acp] => (3R)-3-Hydroxyhexanoyl-[acyl-carrier protein]. (3R)-3-Hydroxyhexanoyl-[acyl-carrier protein] + NADP+ <=> 3-Oxohexanoyl-[acp] + NADPH + H+ (R04953, EC 1.1.1.100). Catalysed by 3-oxoacyl-[acyl-carrier protein] reductase: EMQU_0152, fabG.
(7) (3R)-3-Hydroxyhexanoyl-[acyl-carrier protein] => trans-Hex-2-enoyl-[acp]. (3R)-3-Hydroxyhexanoyl-[acyl-carrier protein] <=> trans-Hex-2-enoyl-[acp] + H2O (R04954, EC 4.2.1.59). Catalysed by 3-hydroxyacyl-[acyl-carrier-protein] dehydratase: fabZ, EMQU_1261.
(8) trans-Hex-2-enoyl-[acp] => Hexanoyl-[acp]. Hexanoyl-[acp] + NAD+ <=> trans-Hex-2-enoyl-[acp] + NADH + H+ (R04955, EC 1.3.1.9). Catalysed by enoyl-[acyl-carrier protein] reductase I: EMQU_1260. Alternatively: Hexanoyl-[acp] + NADP+ <=> trans-Hex-2-enoyl-[acp] + NADPH + H+ (R04956, EC 1.3.1.10). Catalysed by enoyl-[acyl-carrier protein] reductase I: EMQU_1260.
(9) Hexanoyl-[acp] + Malonyl-[acyl-carrier protein] => 3-Oxooctanoyl-[acp]. Hexanoyl-[acp] + Malonyl-[acyl-carrier protein] <=> 3-Oxooctanoyl-[acp] + CO2 + Acyl-carrier protein (R04957, EC 2.3.1.179). Catalysed by 3-oxoacyl-[acyl-carrier-protein] synthase II: EMQU_0966.
(10) 3-Oxooctanoyl-[acp] => (3R)-3-Hydroxyoctanoyl-[acyl-carrier protein]. (3R)-3-Hydroxyoctanoyl-[acyl-carrier protein] + NADP+ <=> 3-Oxooctanoyl-[acp] + NADPH + H+ (R04536, EC 1.1.1.100). Catalysed by 3-oxoacyl-[acyl-carrier protein] reductase: EMQU_0152, fabG.
(11) (3R)-3-Hydroxyoctanoyl-[acyl-carrier protein] => trans-Oct-2-enoyl-[acp]. (3R)-3-Hydroxyoctanoyl-[acyl-carrier protein] <=> trans-Oct-2-enoyl-[acp] + H2O (R04537, EC 4.2.1.59). Catalysed by 3-hydroxyacyl-[acyl-carrier-protein] dehydratase: fabZ, EMQU_1261.
(12) trans-Oct-2-enoyl-[acp] => Octanoyl-[acp]. Octanoyl-[acp] + NAD+ <=> trans-Oct-2-enoyl-[acp] + NADH + H+ (R04958, EC 1.3.1.9). Catalysed by enoyl-[acyl-carrier protein] reductase I: EMQU_1260. Alternatively: Octanoyl-[acp] + NADP+ <=> trans-Oct-2-enoyl-[acp] + NADPH + H+ (R04959, EC 1.3.1.10). Catalysed by enoyl-[acyl-carrier protein] reductase I: EMQU_1260.
(13) Octanoyl-[acp] + Malonyl-[acyl-carrier protein] => 3-Oxodecanoyl-[acp]. Octanoyl-[acp] + Malonyl-[acyl-carrier protein] <=> 3-Oxodecanoyl-[acp] + CO2 + Acyl-carrier protein (R04960, EC 2.3.1.179). Catalysed by 3-oxoacyl-[acyl-carrier-protein] synthase II: EMQU_0966.
(14) 3-Oxodecanoyl-[acp] => (3R)-3-Hydroxydecanoyl-[acyl-carrier protein]. (3R)-3-Hydroxydecanoyl-[acyl-carrier protein] + NADP+ <=> 3-Oxodecanoyl-[acp] + NADPH (R04534, EC 1.1.1.100). Catalysed by 3-oxoacyl-[acyl-carrier protein] reductase: EMQU_0152, fabG.
(15) (3R)-3-Hydroxydecanoyl-[acyl-carrier protein] => trans-Dec-2-enoyl-[acp]. (3R)-3-Hydroxydecanoyl-[acyl-carrier protein] <=> trans-Dec-2-enoyl-[acp] + H2O (R04535, EC 4.2.1.59). Catalysed by 3-hydroxyacyl-[acyl-carrier-protein] dehydratase: fabZ, EMQU_1261.
(16) trans-Dec-2-enoyl-[acp] => Decanoyl-[acp]. Decanoyl-[acp] + NAD+ <=> trans-Dec-2-enoyl-[acp] + NADH + H+ (R04961, EC 1.3.1.9). Catalysed by enoyl-[acyl-carrier protein] reductase I: EMQU_1260. Alternatively: Decanoyl-[acp] + NADP+ <=> trans-Dec-2-enoyl-[acp] + NADPH + H+ (R04962, EC 1.3.1.10). Catalysed by enoyl-[acyl-carrier protein] reductase I: EMQU_1260.
(17) Decanoyl-[acp] + Malonyl-[acyl-carrier protein] => 3-Oxododecanoyl-[acp]. Decanoyl-[acp] + Malonyl-[acyl-carrier protein] <=> 3-Oxododecanoyl-[acp] + CO2 + Acyl-carrier protein (R04963, EC 2.3.1.179). Catalysed by 3-oxoacyl-[acyl-carrier-protein] synthase II: EMQU_0966.
(18) 3-Oxododecanoyl-[acp] => (3R)-3-Hydroxydodecanoyl-[acyl-carrier protein]. (3R)-3-Hydroxydodecanoyl-[acyl-carrier protein] + NADP+ <=> 3-Oxododecanoyl-[acp] + NADPH + H+ (R04964, EC 1.1.1.100). Catalysed by 3-oxoacyl-[acyl-carrier protein] reductase: EMQU_0152, fabG.
(19) (3R)-3-Hydroxydodecanoyl-[acyl-carrier protein] => trans-Dodec-2-enoyl-[acp]. (3R)-3-Hydroxydodecanoyl-[acyl-carrier protein] <=> trans-Dodec-2-enoyl-[acp] + H2O (R04965, EC 4.2.1.59). Catalysed by 3-hydroxyacyl-[acyl-carrier-protein] dehydratase: fabZ, EMQU_1261.
(20) trans-Dodec-2-enoyl-[acp] => Dodecanoyl-[acyl-carrier protein]. Dodecanoyl-[acyl-carrier protein] + NAD+ <=> trans-Dodec-2-enoyl-[acp] + NADH + H+ (R04724, EC 1.3.1.9). Catalysed by enoyl-[acyl-carrier protein] reductase I: EMQU_1260. Alternatively: Dodecanoyl-[acyl-carrier protein] + NADP+ <=> trans-Dodec-2-enoyl-[acp] + NADPH + H+ (R04725, EC 1.3.1.10). Catalysed by enoyl-[acyl-carrier protein] reductase I: EMQU_1260.
(21) Dodecanoyl-[acyl-carrier protein] + Malonyl-[acyl-carrier protein] => 3-Oxotetradecanoyl-[acp]. Dodecanoyl-[acyl-carrier protein] + Malonyl-[acyl-carrier protein] <=> 3-Oxotetradecanoyl-[acp] + CO2 + Acyl-carrier protein (R04726, EC 2.3.1.179). Catalysed by 3-oxoacyl-[acyl-carrier-protein] synthase II: EMQU_0966.
(22) 3-Oxotetradecanoyl-[acp] => (3R)-3-Hydroxytetradecanoyl-[acyl-carrier protein]. (3R)-3-Hydroxytetradecanoyl-[acyl-carrier protein] + NADP+ <=> 3-Oxotetradecanoyl-[acp] + NADPH + H+ (R04566, EC 1.1.1.100). Catalysed by 3-oxoacyl-[acyl-carrier protein] reductase: EMQU_0152, fabG.
(23) (3R)-3-Hydroxytetradecanoyl-[acyl-carrier protein] => trans-Tetradec-2-enoyl-[acp]. (3R)-3-Hydroxytetradecanoyl-[acyl-carrier protein] <=> trans-Tetradec-2-enoyl-[acp] + H2O (R04568, EC 4.2.1.59). Catalysed by 3-hydroxyacyl-[acyl-carrier-protein] dehydratase: fabZ, EMQU_1261.
(24) trans-Tetradec-2-enoyl-[acp] => Tetradecanoyl-[acp]. Tetradecanoyl-[acp] + NAD+ <=> trans-Tetradec-2-enoyl-[acp] + NADH + H+ (R04966, EC 1.3.1.9). Catalysed by enoyl-[acyl-carrier protein] reductase I: EMQU_1260. Alternatively: Tetradecanoyl-[acp] + NADP+ <=> trans-Tetradec-2-enoyl-[acp] + NADPH + H+ (R04967, EC 1.3.1.10). Catalysed by enoyl-[acyl-carrier protein] reductase I: EMQU_1260.
(25) Tetradecanoyl-[acp] + Malonyl-[acyl-carrier protein] => 3-Oxohexadecanoyl-[acp]. Tetradecanoyl-[acp] + Malonyl-[acyl-carrier protein] <=> 3-Oxohexadecanoyl-[acp] + CO2 + Acyl-carrier protein (R04968, EC 2.3.1.179). Catalysed by 3-oxoacyl-[acyl-carrier-protein] synthase II: EMQU_0966.
(26) 3-Oxohexadecanoyl-[acp] => (3R)-3-Hydroxypalmitoyl-[acyl-carrier protein]. (3R)-3-Hydroxypalmitoyl-[acyl-carrier protein] + NADP+ <=> 3-Oxohexadecanoyl-[acp] + NADPH + H+ (R04543, EC 1.1.1.100). Catalysed by 3-oxoacyl-[acyl-carrier protein] reductase: EMQU_0152, fabG.
(27) (3R)-3-Hydroxypalmitoyl-[acyl-carrier protein] => trans-Hexadec-2-enoyl-[acp]. (3R)-3-Hydroxypalmitoyl-[acyl-carrier protein] <=> trans-Hexadec-2-enoyl-[acp] + H2O (R04544, EC 4.2.1.59). Catalysed by 3-hydroxyacyl-[acyl-carrier-protein] dehydratase: fabZ, EMQU_1261.
(28) trans-Hexadec-2-enoyl-[acp] => Hexadecanoyl-[acp]. Hexadecanoyl-[acp] + NAD+ <=> trans-Hexadec-2-enoyl-[acp] + NADH + H+ (R04969, EC 1.3.1.9). Catalysed by enoyl-[acyl-carrier protein] reductase I: EMQU_1260. Alternatively: Hexadecanoyl-[acp] + NADP+ <=> trans-Hexadec-2-enoyl-[acp] + NADPH + H+ (R04970, EC 1.3.1.10). Catalysed by enoyl-[acyl-carrier protein] reductase I: EMQU_1260.

## Fatty acid biosynthesis, initiation (module M00082, complete in this genome)
(1) Acetyl-CoA => Malonyl-CoA. ATP + Acetyl-CoA + HCO3- <=> ADP + Orthophosphate + Malonyl-CoA (R00742, EC 6.4.1.2). Catalysed by acetyl-CoA carboxylase, biotin carboxylase subunit: accC (EMQU_0969); acetyl-CoA carboxylase carboxyl transferase subunit alpha: EMQU_0971; acetyl-CoA carboxylase carboxyl transferase subunit beta: accD (EMQU_0970); acetyl-CoA carboxylase biotin carboxyl carrier protein: EMQU_0967.
(2) Malonyl-CoA => Malonyl-[acyl-carrier protein]. Malonyl-CoA + Acyl-carrier protein <=> CoA + Malonyl-[acyl-carrier protein] (R01626, EC 2.3.1.39). Catalysed by [acyl-carrier-protein] S-malonyltransferase: EMQU_0964.
(3) From the substrate of step 1: Acetyl-CoA => Acetyl-[acyl-carrier protein]. Reaction R01624. No gene is listed for this step.
(4) Acetyl-[acyl-carrier protein] + Malonyl-[acyl-carrier protein] => Acetoacetyl-[acp]. Reaction R04355 (EMQU_0966), as in step 1 of module M00083.
- Alternative to steps 3-4: Acetyl-CoA + Malonyl-[acyl-carrier protein] => Acetoacetyl-[acp]. Acetyl-CoA + Malonyl-[acyl-carrier protein] <=> Acetoacetyl-[acp] + CoA + CO2 (R10707, EC 2.3.1.180). Catalysed by 3-oxoacyl-[acyl-carrier-protein] synthase III: fabH (EMQU_0962).

## Further reactions
- 3-Oxohexanoyl-CoA <=> Butanoyl-CoA + Acetyl-CoA. Acetyl-CoA + Butanoyl-CoA <=> CoA + 3-Oxohexanoyl-CoA (R01177, EC 2.3.1.9). Catalysed by acetyl-CoA C-acetyltransferase: EMQU_1045.
- Acetoacetyl-CoA <=> Acetyl-CoA. 2 Acetyl-CoA <=> CoA + Acetoacetyl-CoA (R00238, EC 2.3.1.9). Catalysed by acetyl-CoA C-acetyltransferase: EMQU_1045.
- Hexadecanoyl-[acp] => 3-Oxostearoyl-[acp]. Hexadecanoyl-[acp] + Malonyl-[acyl-carrier protein] <=> 3-Oxostearoyl-[acp] + Acyl-carrier protein + CO2 (R07762, EC 2.3.1.179). Catalysed by 3-oxoacyl-[acyl-carrier-protein] synthase II: EMQU_0966.
- 3-Oxostearoyl-[acp] => (3R)-3-Hydroxyoctadecanoyl-[acyl-carrier protein]. 3-Oxostearoyl-[acp] + NADPH + H+ <=> (3R)-3-Hydroxyoctadecanoyl-[acyl-carrier protein] + NADP+ (R07763, EC 1.1.1.100). Catalysed by 3-oxoacyl-[acyl-carrier protein] reductase: EMQU_0152, fabG.
- (3R)-3-Hydroxyoctadecanoyl-[acyl-carrier protein] => (2E)-Octadecenoyl-[acp]. (3R)-3-Hydroxyoctadecanoyl-[acyl-carrier protein] <=> (2E)-Octadecenoyl-[acp] + H2O (R07764, EC 2.3.1.-, 4.2.1.-). Catalysed by 3-hydroxyacyl-[acyl-carrier-protein] dehydratase: fabZ, EMQU_1261.
- (2E)-Octadecenoyl-[acp] => Octadecanoyl-[acyl-carrier protein]. (2E)-Octadecenoyl-[acp] + NADH + H+ <=> Octadecanoyl-[acyl-carrier protein] + NAD+ (R07765, EC 1.3.1.9). Catalysed by enoyl-[acyl-carrier protein] reductase I: EMQU_1260.

## Modules complete in this genome
- Fatty acid biosynthesis, initiation (M00082)
- Fatty acid biosynthesis, elongation (M00083)
